One subsystem of Path2Models BMID000000140353, a genome-scale metabolic model of Lactobacillus casei (strain BL23): 2 reactions and 2 genes.
The model assigns no subsystems; reactions are grouped by the KEGG pathway of their KEGG reaction, so a group may be only a fragment of its pathway. Arrows are two-way because the pipeline did not curate directions.

1. 1-hydroxymethylnaphthalene:NAD+ oxidoreductase, EC 1.1.1.1
   H(+) + NADH(2-) + 1-naphthaldehyde <=> (1-naphthyl)methanol + NAD(+)  (intracellular)
   Genes: LCABL_08380 or LCABL_24040

2. (2-naphthyl)methanol:NAD+ oxidoreductase, EC 1.1.1.1, 1.1.1.90
   H(+) + NADH(2-) + 2-naphthaldehyde <=> (2-naphthyl)methanol + NAD(+)  (intracellular)
   Genes: LCABL_08380 or LCABL_24040

Genes: LCABL_08380, LCABL_24040

Subsystem: Naphthalene degradation